Metabolic pathways - Strongylocentrotus purpuratus (purple sea urchin) (part 9 of 12)
KEGG pathway spu01100
Organism: Strongylocentrotus purpuratus (purple sea urchin) (Eukaryotes > Animals > other Deuterostomes > Echinoderms)
Derived from the reference map by orthology, which does not show that the pathway is active here.

Further reactions
* 2-Polyprenyl-3-methyl-6-methoxy-1,4-benzoquinone <=> 2-Polyprenyl-3-methyl-5-hydroxy-6-methoxy-1,4-benzoquinone. 2-Polyprenyl-3-methyl-6-methoxy-1,4-benzoquinone + Reduced acceptor + Oxygen <=> 2-Polyprenyl-3-methyl-5-hydroxy-6-methoxy-1,4-benzoquinone + Acceptor + H2O (R08775, EC 1.14.13.-). Catalysed by 3-demethoxyubiquinol 3-hydroxylase: coq7.
* L-Homocysteine <=> L-Methionine. S-Methyl-L-methionine + L-Homocysteine <=> 2 L-Methionine (R11063, EC 2.1.1.10). Catalysed by homocysteine S-methyltransferase: 105447242.
* UDP-glucose <=> D-Glucose 1-phosphate. UDP-glucose + H2O <=> UMP + D-Glucose 1-phosphate (R00287, EC 3.6.1.9). Catalysed by ectonucleotide pyrophosphatase/phosphodiesterase family member 1/3: 579858, 591232.
* Sucrose <=> D-Glucose + D-Fructose. Sucrose + H2O <=> D-Fructose + D-Glucose (R00801, EC 3.2.1.20). Catalysed by maltase-glucoamylase: 584897, 592667; lysosomal alpha-glucosidase: 582502, 764550.
* alpha,alpha-Trehalose <=> D-Glucose. alpha,alpha-Trehalose + H2O <=> 2 D-Glucose (R00010, EC 3.2.1.28). Catalysed by alpha,alpha-trehalase: treh (580425).
* Cellobiose <=> D-Glucose. Cellobiose + H2O <=> 2 D-Glucose (R00306, EC 3.2.1.21). Catalysed by beta-glucosidase: 754729.
* Cellulose <=> Cellodextrin. Cellulose + H2O <=> Cellulose + Cellodextrin (R11307, EC 3.2.1.4). Catalysed by endoglucanase: 577189.
* Cellodextrin <=> Cellobiose. Cellodextrin + (n-2) H2O <=> (n-2) D-Glucose + Cellobiose (R02887, EC 3.2.1.21). Catalysed by beta-glucosidase: 754729.
* Cellodextrin <=> Cellobiose (R11308, EC 3.2.1.4). Catalysed by endoglucanase: 577189.
* beta-D-Glucoside <=> D-Glucose. beta-D-Glucoside + H2O <=> D-Glucose + ROH (R03527, EC 3.2.1.21). Catalysed by beta-glucosidase: 754729.
* UDP-glucuronate <=> D-Glucuronate. UDP-glucuronate + H2O <=> UDP + D-Glucuronate (R08615, EC 2.4.1.17). Catalysed by glucuronosyltransferase: 100888011, 100888948, 100889303, 100892045, 100892570, 100893231, 100893272, 100893671, 105439455, 105443756, 105444322, 105444861, 115917912, 115918426, 115918951, 115919873, 115920758, 115922271, 115924776, 115925289, 115926435, 115926442, 115926443, 115926445, 115926714, 115928711, 575220, 575738, 578573, 578623, 578628, 578924, 580284, 580789, 580846, 581741, 581792, 581841, 581857, 581862, 582057, 582390, 582456, 582820, 582989, 584438, 585947, 586804, 586865, 589187, 589827, 591053, 591823, 592078, 592305, 592931, 592958, 593427, 593640, 755955, 764059.
* D-Glucuronolactone <=> D-Glucarate. D-Glucuronolactone + NAD+ + 2 H2O <=> D-Glucarate + NADH + H+ (R02957, EC 1.2.1.3). Catalysed by aldehyde dehydrogenase (NAD+): 105445170, 105445554, 581706, 581754, aldh16a1, 756945; aldehyde dehydrogenase family 9 member A1: 115918585, 580956, 583864; aldehyde dehydrogenase family 7 member A1: aldh7a1.
* L-Arabitol <=> L-Arabinose. L-Arabitol + NAD+ <=> L-Arabinose + NADH + H+ (R01758, EC 1.1.1.21). Catalysed by aldehyde reductase: 576680, 579432, 587781.
* L-Arabitol <=> L-Arabinose. L-Arabitol + NADP+ <=> L-Arabinose + NADPH + H+ (R01759, EC 1.1.1.21). Catalysed by aldehyde reductase: 576680, 579432, 587781.
* (GlcNAc)3 (Man)3 (Asn)1 <=> (GlcNAc)3 (LFuc)1 (Man)3 (Asn)1. GDP-L-fucose + G00014 <=> GDP + G10770 (R09319, EC 2.4.1.68). Catalysed by glycoprotein 6-alpha-L-fucosyltransferase: 100889005, 100893980, 115924182, 115927592, 575664, 580837, 586950, fut8.
* (Gal)1 (GlcNAc)3 (LFuc)1 (Man)3 (Asn)1 <=> (Gal)1 (GlcNAc)2 (LFuc)1 (Man)3 (Asn)1. G13057 + H2O <=> N-Acetyl-D-glucosamine + G13058 (R09323, EC 3.2.1.52). Catalysed by hexosaminidase: 590469, 752185.
* (Gal)1 (GlcNAc)2 (LFuc)1 (Man)3 (Asn)1 <=> (Gal)1 (GlcNAc)2 (LFuc)2 (Man)3 (Asn)1. GDP-L-fucose + G13058 <=> GDP + G13059 (R09324, EC 2.4.1.-). Catalysed by alpha-1,3-fucosyltransferase: 100890376.
* (GlcNAc)3 (LFuc)1 (Man)3 (Asn)1 <=> (GlcNAc)3 (LFuc)2 (Man)3. GDP-L-fucose + G10770 <=> GDP + G05477 (R11318, EC 2.4.1.214). Catalysed by glycoprotein 3-alpha-L-fucosyltransferase: 100892875, 105437757, 105440751, 105445519, 115922761, 115925446, 115925447, 115925451, 115925452, 115926808, 574917, 579774, 582389, 588755, 753114.
* (GlcNAc)4 (Man)3 (Asn)1 <=> (GlcNAc)4 (Man)3 (Xyl)1 (Asn)1. UDP-D-xylose + G00015 <=> UDP + G00179 (R06016, EC 2.4.2.38). Catalysed by glycoprotein 2-beta-D-xylosyltransferase: 105445658.
* (GlcNAc)4 (Man)3 (Xyl)1 (Asn)1 <=> (GlcNAc)4 (LFuc)1 (Man)3 (Xyl)1 (Asn)1. GDP-L-fucose + G00179 <=> GDP + G13056 (R09318, EC 2.4.1.214). Catalysed by glycoprotein 3-alpha-L-fucosyltransferase: 100892875, 105437757, 105440751, 105445519, 115922761, 115925446, 115925447, 115925451, 115925452, 115926808, 574917, 579774, 582389, 588755, 753114.
* Indole-3-acetaldehyde <=> Indole-3-acetate. Indole-3-acetaldehyde + NAD+ + H2O <=> Indole-3-acetate + NADH + H+ (R02678, EC 1.2.1.3). Catalysed by aldehyde dehydrogenase (NAD+): 105445170, 105445554, 581706, 581754, aldh16a1, 756945; aldehyde dehydrogenase family 9 member A1: 115918585, 580956, 583864; aldehyde dehydrogenase family 7 member A1: aldh7a1.
* (Indol-3-yl)acetamide <=> Indole-3-acetate. (Indol-3-yl)acetamide + H2O <=> Indole-3-acetate + Ammonia (R03096, EC 3.5.1.4). Catalysed by amidase: 100889766, 100890319, 100892264, 105443268, 115918304, 576789, 576856, 577145, 578788, 578947, 588819.
* L-Formylkynurenine <=> Formylanthranilate. L-Formylkynurenine + H2O <=> Formylanthranilate + L-Alanine (R03936, EC 3.7.1.3). Catalysed by kynureninase: kynu.
* Formylanthranilate <=> Anthranilate. Formylanthranilate + H2O <=> Formate + Anthranilate (R00988, EC 3.5.1.9). Catalysed by arylformamidase: 100893038, 115929317, 752252.
* Anthranilate <=> L-Kynurenine. L-Kynurenine + H2O <=> Anthranilate + L-Alanine (R00987, EC 3.7.1.3). Catalysed by kynureninase: kynu.
* L-Kynurenine <=> 4-(2-Aminophenyl)-2,4-dioxobutanoate. L-Kynurenine + 2-Oxoglutarate <=> 4-(2-Aminophenyl)-2,4-dioxobutanoate + L-Glutamate (R01956, EC 2.6.1.7). Catalysed by kynurenine---oxoglutarate transaminase / cysteine-S-conjugate beta-lyase / glutamine---phenylpyruvate transaminase: 115918127, 593717; kynurenine/2-aminoadipate aminotransferase: 100891652, 105444816, 579472, 592969.
* 3-Hydroxyanthranilate <=> Cinnavalininate. 2 3-Hydroxyanthranilate + 4 Oxygen <=> Cinnavalininate + 2 Superoxide + 2 Hydrogen peroxide + 2 H+ (R02670, EC 1.11.1.6). Catalysed by catalase: 100888042, 548621.
* Nicotinate D-ribonucleotide <=> Nicotinate. Nicotinate D-ribonucleotide + Diphosphate + ADP + Orthophosphate <=> Nicotinate + 5-Phospho-alpha-D-ribose 1-diphosphate + ATP + H2O + H+ (R01724, EC 6.3.4.21). Catalysed by nicotinate phosphoribosyltransferase: naprt (582738).
* Nicotinate D-ribonucleotide <=> Deamino-NAD+. Deamino-NAD+ + H2O <=> AMP + Nicotinate D-ribonucleotide (R03004, EC 3.6.1.22, 3.6.1.9). Catalysed by ectonucleotide pyrophosphatase/phosphodiesterase family member 1/3: 579858, 591232; NAD+ diphosphatase: 100889641, 115920738, nudt13 (581737).
* Nicotinate D-ribonucleotide <=> Nicotinate D-ribonucleoside. Nicotinate D-ribonucleotide + H2O <=> Nicotinate D-ribonucleoside + Orthophosphate (R03346, EC 3.1.3.5). Catalysed by 5'-nucleotidase: 591937, nt5c2; 5'-nucleotidase: 105441125, 105442306, 590091, 753743.
* Nicotinate D-ribonucleoside <=> Nicotinate. Nicotinate D-ribonucleoside + Orthophosphate <=> Nicotinate + alpha-D-Ribose 1-phosphate + H+ (R02295, EC 2.4.2.1). Catalysed by purine-nucleoside phosphorylase: 578392, 585994.
* NAD+ <=> Nicotinamide. NAD+ + H2O <=> Nicotinamide + ADP-ribose (R00102, EC 3.2.2.6). Catalysed by ADP-ribosyl cyclase 1: arc3 (100126187), arc4 (100859964), 115918149, 115918151, 115922770, arc2 (576085), arc1 (580868); NAD(+) hydrolase SARM1: sarm1 (100890264).
* NAD+ <=> NADP+. ATP + NAD+ <=> ADP + NADP+ (R00104, EC 2.7.1.23). Catalysed by NAD+ kinase: nadk (584340), nadk2 (590496).
* NAD+ <=> Nicotinamide. NAD+ + Histone N6-acetyl-L-lysine + H2O <=> Nicotinamide + Histone-L-lysine + O-Acetyl-ADP-ribose + H+ (R10633, EC 2.3.1.286). Catalysed by NAD-dependent protein deacetylase sirtuin 1: 105443501, 591711; NAD-dependent protein deacetylase sirtuin 2: sirt2 (585308); NAD-dependent protein deacetylase sirtuin 3: sirt3 (579834); NAD-dependent protein deacetylase/lipoamidase sirtuin 4: sirt4 (589067); NAD-dependent protein deacetylase sirtuin 5: sirt5 (574945); NAD-dependent protein deacetylase sirtuin 6: sirt6 (581757); NAD-dependent protein deacetylase sirtuin 7: 115923816, 762797.
* NAD+ <=> Nicotinamide. NAD+ + Protein N6-acetyl-L-lysine + H2O <=> Nicotinamide + Protein lysine + O-Acetyl-ADP-ribose + H+ (R10634, EC 2.3.1.286). Catalysed by NAD-dependent protein deacetylase sirtuin 1: 105443501, 591711; NAD-dependent protein deacetylase sirtuin 2: sirt2; NAD-dependent protein deacetylase sirtuin 3: sirt3; NAD-dependent protein deacetylase/lipoamidase sirtuin 4: sirt4; NAD-dependent protein deacetylase sirtuin 5: sirt5; NAD-dependent protein deacetylase sirtuin 6: sirt6; NAD-dependent protein deacetylase sirtuin 7: 115923816, 762797.
* NAD+ <=> NADP+. NADPH + NAD+ + H+ <=> NADP+ + NADH + H+ (R13176, EC 7.1.1.1). Catalysed by proton-translocating NAD(P)+ transhydrogenase: nnt (373388).
* dGDP <=> dGTP. dGTP + Pyruvate <=> dGDP + Phosphoenolpyruvate (R01858, EC 2.7.1.40). Catalysed by pyruvate kinase: 592628.
* dGDP <=> dGMP. ATP + dGMP <=> ADP + dGDP (R02090, EC 2.7.4.8). Catalysed by guanylate kinase: guk1.
* dCDP <=> dCMP. ATP + dCMP <=> ADP + dCDP (R01665, EC 2.7.4.14). Catalysed by UMP-CMP kinase: cmpk1; UMP-CMP kinase 2, mitochondrial: 576049.
* dCDP <=> dCMP. dCDP + H2O <=> dCMP + Orthophosphate (R01667, EC 3.6.1.12). Catalysed by dCTP diphosphatase: dctpp1.
* Links Enzyme N6-(lipoyl)lysine + 4-Methyl-2-oxopentanoate and [Dihydrolipoyllysine-residue (2-methylpropanoyl)transferase] S-(3-methylbutanoyl)dihydrolipoyllysine. 4-Methyl-2-oxopentanoate + Enzyme N6-(lipoyl)lysine <=> [Dihydrolipoyllysine-residue (2-methylpropanoyl)transferase] S-(3-methylbutanoyl)dihydrolipoyllysine + CO2 (R01702, EC 1.2.4.4). Catalysed by 2-oxoisovalerate dehydrogenase E1 component subunit alpha: bckdha; 2-oxoisovalerate dehydrogenase E1 component subunit beta: 115928268, 592151.
* L-Arginine <=> N(omega)-Hydroxyarginine. L-Arginine + Oxygen + NADPH + H+ <=> N(omega)-Hydroxyarginine + NADP+ + H2O (R00558, EC 1.14.13.39). Catalysed by nitric-oxide synthase, brain: nos1 (100888109), 587111.
* N(omega)-Hydroxyarginine <=> Nitric oxide. NADPH + 2 N(omega)-Hydroxyarginine + 2 Oxygen + H+ <=> NADP+ + 2 Nitric oxide + 2 L-Citrulline + 2 H2O (R00111, EC 1.14.13.39). Catalysed by nitric-oxide synthase, brain: nos1, 587111.
* 4-Guanidinobutanamide <=> 4-Guanidinobutanoate. 4-Guanidinobutanamide + H2O <=> 4-Guanidinobutanoate + Ammonia (R03180, EC 3.5.1.4). Catalysed by amidase: 100889766, 100890319, 100892264, 105443268, 115918304, 576789, 576856, 577145, 578788, 578947, 588819.
* 4-Guanidinobutanoate <=> 4-Aminobutanoate. L-Arginine + 4-Aminobutanoate <=> L-Ornithine + 4-Guanidinobutanoate (R01989, EC 2.1.4.1). Catalysed by glycine amidinotransferase: gatm.
* 4-Aminobutanoate <=> Homocarnosine. Homocarnosine + H2O <=> 4-Aminobutanoate + L-Histidine (R01992, EC 3.4.13.18). Catalysed by cytosolic nonspecific dipeptidase: cndp2.
* 4-Guanidinobutanoate <=> 4-Aminobutanoate. 4-Guanidinobutanoate + H2O <=> 4-Aminobutanoate + Urea (R01990, EC 3.5.3.7). Catalysed by taurocyamine/4-guanidinobutanoate/3-guanidinopropanoate hydrolase: 115922593, 115922594, 115922848, 577889, 590928.
* D-Arginine <=> 5-Guanidino-2-oxopentanoate. D-Arginine + H2O + Oxygen <=> 5-Guanidino-2-oxopentanoate + Ammonia + Hydrogen peroxide (R02923, EC 1.4.3.3). Catalysed by D-amino-acid oxidase: 576222, 590228.
* L-Citrulline <=> L-Arginine. 2 L-Arginine + 4 Oxygen + 3 NADPH + 3 H+ <=> 2 Nitric oxide + 2 L-Citrulline + 3 NADP+ + 4 H2O (R00557, EC 1.14.13.39). Catalysed by nitric-oxide synthase, brain: nos1, 587111.
* Pyridoxal phosphate <=> Pyridoxamine phosphate. Pyridoxamine phosphate + H2O + Oxygen <=> Pyridoxal phosphate + Ammonia + Hydrogen peroxide (R00277, EC 1.4.3.5). Catalysed by pyridoxamine 5'-phosphate oxidase: 115918383, 579975.
* Pyridoxamine phosphate <=> Pyridoxamine. Pyridoxamine + Orthophosphate <=> Pyridoxamine phosphate + H2O (R02494, EC 3.1.3.74). Catalysed by pyridoxal phosphate phosphatase PHOSPHO2: 581421, phospho2.
* D-Gluconic acid <=> D-Glucono-1,5-lactone. D-Glucono-1,5-lactone + H2O <=> D-Gluconic acid (R01519, EC 3.1.1.17). Catalysed by gluconolactonase: 575038, 754557.
* D-Gluconic acid <=> 6-Phospho-D-gluconate. ATP + D-Gluconic acid <=> ADP + 6-Phospho-D-gluconate (R01737, EC 2.7.1.12). Catalysed by gluconokinase: 100893966.
* O-Phospho-L-serine <=> L-Cysteine. O-Phospho-L-serine + Hydrogen sulfide <=> L-Cysteine + Orthophosphate (R07274, EC 2.5.1.47). Catalysed by cysteine synthase: 587322.
* Tryptamine <=> Indole-3-acetaldehyde. Tryptamine + H2O + Oxygen <=> Indole-3-acetaldehyde + Ammonia + Hydrogen peroxide (R02173, EC 1.4.3.4). Catalysed by monoamine oxidase: 100891493, 105443950, 115918590, 583484, 590013, 590198.
* Pregnenolone <=> 3beta-Hydroxypregn-5-en-20-one sulfate. Pregnenolone + Sulfate <=> 3beta-Hydroxypregn-5-en-20-one sulfate + H2O (R08942, EC 3.1.6.2). Catalysed by steryl-sulfatase: 591748.
* 11beta-Hydroxyandrost-4-ene-3,17-dione <=> Adrenosterone. 11beta-Hydroxyandrost-4-ene-3,17-dione + NADP+ <=> Adrenosterone + NADPH + H+ (R04758, EC 1.1.1.146). Catalysed by corticosteroid 11-beta-dehydrogenase isozyme 1: hsd11b1.
* Androstenedione <=> 5alpha-Androstane-3,17-dione. 5alpha-Androstane-3,17-dione + NADP+ <=> Androstenedione + NADPH + H+ (R10242, EC 1.3.1.22). Catalysed by 3-oxo-5-alpha-steroid 4-dehydrogenase 3 / polyprenol reductase: 115922155, 579990.
* Androsterone <=> Androsterone glucuronide. Androsterone + UDP-glucuronate <=> Androsterone glucuronide + UDP (R02478, EC 2.4.1.17). Catalysed by glucuronosyltransferase: 100888011, 100888948, 100889303, 100892045, 100892570, 100893231, 100893272, 100893671, 105439455, 105443756, 105444322, 105444861, 115917912, 115918426, 115918951, 115919873, 115920758, 115922271, 115924776, 115925289, 115926435, 115926442, 115926443, 115926445, 115926714, 115928711, 575220, 575738, 578573, 578623, 578628, 578924, 580284, 580789, 580846, 581741, 581792, 581841, 581857, 581862, 582057, 582390, 582456, 582820, 582989, 584438, 585947, 586804, 586865, 589187, 589827, 591053, 591823, 592078, 592305, 592931, 592958, 593427, 593640, 755955, 764059.
* Dehydroepiandrosterone <=> Dehydroepiandrosterone sulfate. Dehydroepiandrosterone sulfate + H2O <=> Dehydroepiandrosterone + Sulfate (R03404, EC 3.1.6.2). Catalysed by steryl-sulfatase: 591748.
* Estrone <=> Estradiol-17beta. Estradiol-17beta + NAD+ <=> Estrone + NADH + H+ (R02352, EC 1.1.1.62). Catalysed by 17beta-estradiol 17-dehydrogenase / very-long-chain 3-oxoacyl-CoA reductase: 100890830, 593779; 17beta-estradiol 17-dehydrogenase / 3alpha(17beta)-hydroxysteroid dehydrogenase (NAD+): 755047; 17beta-estradiol 17-dehydrogenase / 3alpha(17beta)-hydroxysteroid dehydrogenase (NAD+) / 3-oxoacyl-[acyl-carrier protein] reductase alpha subunit: hsd17b8; 17beta-estradiol 17-dehydrogenase / 3beta-hydroxysteroid 3-dehydrogenase: hsd17b7.
* Estriol <=> 16alpha-Hydroxyestrone. Estriol + NAD+ <=> 16alpha-Hydroxyestrone + NADH + H+ (R04681, EC 1.1.1.62). Catalysed by 17beta-estradiol 17-dehydrogenase / very-long-chain 3-oxoacyl-CoA reductase: 100890830, 593779; 17beta-estradiol 17-dehydrogenase / 3alpha(17beta)-hydroxysteroid dehydrogenase (NAD+): 755047; 17beta-estradiol 17-dehydrogenase / 3alpha(17beta)-hydroxysteroid dehydrogenase (NAD+) / 3-oxoacyl-[acyl-carrier protein] reductase alpha subunit: hsd17b8; 17beta-estradiol 17-dehydrogenase / 3beta-hydroxysteroid 3-dehydrogenase: hsd17b7.
* Estriol <=> 16alpha-Hydroxyestrone. Estriol + NADP+ <=> 16alpha-Hydroxyestrone + NADPH + H+ (R04682, EC 1.1.1.62). Catalysed by 17beta-estradiol 17-dehydrogenase / very-long-chain 3-oxoacyl-CoA reductase: 100890830, 593779; 17beta-estradiol 17-dehydrogenase / 3alpha(17beta)-hydroxysteroid dehydrogenase (NAD+): 755047; 17beta-estradiol 17-dehydrogenase / 3alpha(17beta)-hydroxysteroid dehydrogenase (NAD+) / 3-oxoacyl-[acyl-carrier protein] reductase alpha subunit: hsd17b8; 17beta-estradiol 17-dehydrogenase / 3beta-hydroxysteroid 3-dehydrogenase: hsd17b7.
* Estrone <=> Estradiol-17beta. Estradiol-17beta + NADP+ <=> Estrone + NADPH + H+ (R02353, EC 1.1.1.62). Catalysed by 17beta-estradiol 17-dehydrogenase / very-long-chain 3-oxoacyl-CoA reductase: 100890830, 593779; 17beta-estradiol 17-dehydrogenase / 3alpha(17beta)-hydroxysteroid dehydrogenase (NAD+): 755047; 17beta-estradiol 17-dehydrogenase / 3alpha(17beta)-hydroxysteroid dehydrogenase (NAD+) / 3-oxoacyl-[acyl-carrier protein] reductase alpha subunit: hsd17b8; 17beta-estradiol 17-dehydrogenase / 3beta-hydroxysteroid 3-dehydrogenase: hsd17b7.
* Thymine <=> Thymidine. Thymidine + Orthophosphate <=> Thymine + 2-Deoxy-D-ribose 1-phosphate (R01570, EC 2.4.2.4). Catalysed by thymidine phosphorylase: tymp (592241).
* Thymidine <=> dTMP. ATP + Thymidine <=> ADP + dTMP (R01567, EC 2.7.1.21). Catalysed by thymidine kinase: tk1 (579588), tk2 (583951).
* dTTP <=> dTMP. dTTP + H2O <=> dTMP + Diphosphate (R11323, EC 3.6.1.9). Catalysed by ectonucleotide pyrophosphatase/phosphodiesterase family member 1/3: 579858, 591232.
* Thymidine <=> dTMP. dTMP + H2O <=> Thymidine + Orthophosphate (R01569, EC 3.1.3.5, 3.1.3.89). Catalysed by 5'-nucleotidase: 591937, nt5c2; 5'-deoxynucleotidase: hddc2; 5'-nucleotidase: 105441125, 105442306, 590091, 753743.
* iGb3-Cer + UDP-N-acetyl-D-galactosamine <=> iGb4-Cer. UDP-N-acetyl-D-galactosamine + iGb3-Cer <=> UDP + iGb4-Cer (R11321, EC 2.4.1.79). Catalysed by galactosylgalactosylglucosylceramide beta-D-acetylgalactosaminyltransferase: 115927124, 765098.
* Thomsen-Friedenreich antigen <=> Sialyl T antigen. CMP-N-acetylneuraminate + Thomsen-Friedenreich antigen <=> CMP + Sialyl T antigen (R05913, EC 2.4.3.4). Catalysed by beta-galactoside alpha-2,3-sialyltransferase (sialyltransferase 4B): st (590209).
* (GalNAc)1 (GlcNAc)1 (Ser/Thr)1 <=> (Gal)1 (GalNAc)1 (GlcNAc)1 (Ser/Thr)1. UDP-D-galactose + G00031 <=> UDP + G00032 (R07628, EC 2.4.1.-). Catalysed by beta-1,4-galactosyltransferase 5: 105439145, 583786, 586027, 588598, 755711.
* Biotin <=> Biotinyl-5'-AMP. ATP + Biotin <=> Diphosphate + Biotinyl-5'-AMP (R01074, EC 6.3.4.10, 6.3.4.11, 6.3.4.15, 6.3.4.9). Catalysed by biotin---protein ligase: hlcs (577740).
* Biotinyl-5'-AMP <=> Holo-[carboxylase]. Biotinyl-5'-AMP + Apo-[carboxylase] <=> AMP + Holo-[carboxylase] (R05145, EC 6.3.4.10, 6.3.4.11, 6.3.4.15, 6.3.4.9). Catalysed by biotin---protein ligase: hlcs.
* Urea <=> HCO3-. Urea + 2 H2O <=> HCO3- + 2 Ammonia (R13420, EC 3.5.1.5). Catalysed by urease: 583434.
* HCO3- <=> CO2. HCO3- + H+ <=> CO2 + H2O (R10092, EC 4.2.1.1). Catalysed by carbonic anhydrase: 576041, ca8 (590675), 591885; carbonic anhydrase: 581001; carbonic anhydrase 2: 577690.
* Starch <=> alpha-D-Glucose. Starch + H2O <=> D-Glucose + Starch (R01790, EC 3.2.1.3). Catalysed by maltase-glucoamylase: 584897, 592667.
* Starch <=> Dextrin. Starch <=> Dextrin + Maltose (R02112, EC 3.2.1.1). Catalysed by alpha-amylase: 105446762, 115925897, 115925942, 115925949, 115926166, 115927393, 576591, 576726, 577578, 577636, 581100, 587610, 589690, 590321, 591611, 763862.
* Maltodextrin <=> Maltose. Maltodextrin + H2O <=> Maltose (R11262, EC 3.2.1.1). Catalysed by alpha-amylase: 105446762, 115925897, 115925942, 115925949, 115926166, 115927393, 576591, 576726, 577578, 577636, 581100, 587610, 589690, 590321, 591611, 763862.
* Maltose <=> D-Glucose. Maltose + H2O <=> 2 D-Glucose (R00028, EC 3.2.1.20). Catalysed by maltase-glucoamylase: 584897, 592667; lysosomal alpha-glucosidase: 582502, 764550.
* S-Adenosyl-L-homocysteine <=> S-Adenosyl-L-methionine. S-Adenosyl-L-methionine + Glycine <=> S-Adenosyl-L-homocysteine + Sarcosine (R00367, EC 2.1.1.20). Catalysed by glycine N-methyltransferase: 105438157, 105439109, gnmt (575025), 579000, 579441, 580044, 589953, 752758.
* 6-Pyruvoyltetrahydropterin <=> 6-Lactoyl-5,6,7,8-tetrahydropterin. 6-Lactoyl-5,6,7,8-tetrahydropterin + NADP+ <=> 6-Pyruvoyltetrahydropterin + NADPH + H+ (R04285, EC 1.1.1.184, 1.1.1.21). Catalysed by aldehyde reductase: 576680, 579432, 587781; carbonyl reductase 1: 100889317, 100892458, 105447311, 115926118, 115926133, 574551, 574612, 579824, 592403.
* 6-Lactoyl-5,6,7,8-tetrahydropterin <=> Tetrahydrobiopterin. Tetrahydrobiopterin + NADP+ <=> 6-Lactoyl-5,6,7,8-tetrahydropterin + NADPH + H+ (R01813, EC 1.1.1.153). Catalysed by sepiapterin reductase: 577750, 578162, 584912.
* Tetrahydrobiopterin <=> Dihydrobiopterin. Dihydrobiopterin + NADH + H+ <=> Tetrahydrobiopterin + NAD+ (R01793, EC 1.5.1.34). Catalysed by dihydropteridine reductase: 115924216, 575893.
* 7,8-Dihydrobiopterin <=> Sepiapterin. 7,8-Dihydrobiopterin + NADP+ <=> Sepiapterin + NADPH + H+ (R02975, EC 1.1.1.153, 1.1.1.184). Catalysed by sepiapterin reductase: 577750, 578162, 584912; carbonyl reductase 1: 100889317, 100892458, 105447311, 115926118, 115926133, 574551, 574612, 579824, 592403.
* Tetrahydrobiopterin <=> Dihydrobiopterin. Dihydrobiopterin + NADPH + H+ <=> Tetrahydrobiopterin + NADP+ (R01794, EC 1.5.1.34). Catalysed by dihydropteridine reductase: 115924216, 575893.
* Tetrahydrobiopterin <=> 4a-Hydroxytetrahydrobiopterin. L-Phenylalanine + Tetrahydrobiopterin + Oxygen <=> L-Tyrosine + 4a-Hydroxytetrahydrobiopterin (R07211, EC 1.14.16.1). Catalysed by phenylalanine-4-hydroxylase: 115925164, 581035, 584386.
* 4a-Hydroxytetrahydrobiopterin <=> Dihydrobiopterin. 4a-Hydroxytetrahydrobiopterin <=> Dihydrobiopterin + H2O (R04734, EC 4.2.1.96). Catalysed by 4a-hydroxytetrahydrobiopterin dehydratase: 594614.
* Tetrahydrobiopterin <=> 4a-Hydroxytetrahydrobiopterin. L-Tyrosine + Tetrahydrobiopterin + Oxygen <=> 3,4-Dihydroxy-L-phenylalanine + 4a-Hydroxytetrahydrobiopterin (R07212, EC 1.14.16.2). Catalysed by tyrosine 3-monooxygenase: th.
* Tetrahydrobiopterin <=> 4a-Hydroxytetrahydrobiopterin. L-Tryptophan + Tetrahydrobiopterin + Oxygen <=> 5-Hydroxy-L-tryptophan + 4a-Hydroxytetrahydrobiopterin (R07213, EC 1.14.16.4). Catalysed by tryptophan 5-monooxygenase: 115922565, 578903.
* Tetrahydrobiopterin <=> 6-(1'-Hydroxy-2'-oxopropyl)-tetrahydropterin. Tetrahydrobiopterin + NADP+ <=> 6-(1'-Hydroxy-2'-oxopropyl)-tetrahydropterin + NADPH + H+ (R11764, EC 1.1.1.21). Catalysed by aldehyde reductase: 576680, 579432, 587781.
* 6-(1'-Hydroxy-2'-oxopropyl)-tetrahydropterin <=> 6-Pyruvoyltetrahydropterin. 6-(1'-Hydroxy-2'-oxopropyl)-tetrahydropterin + NADP+ <=> 6-Pyruvoyltetrahydropterin + NADPH + H+ (R11763, EC 1.1.1.153). Catalysed by sepiapterin reductase: 577750, 578162, 584912.
* Tetrahydrobiopterin <=> 7,8-Dihydrobiopterin. Tetrahydrobiopterin + NADP+ <=> 7,8-Dihydrobiopterin + NADPH + H+ (R11765, EC 1.5.1.3). Catalysed by dihydrofolate reductase: 575335.
* Naringenin <=> Naringenin 7-O-beta-D-glucoside. Naringenin 7-O-beta-D-glucoside + H2O <=> Naringenin + beta-D-Glucose (R13081, EC 3.2.1.21). Catalysed by beta-glucosidase: 754729.
* N-Acetylneuraminate <=> N-Acetyl-D-mannosamine. N-Acetylneuraminate <=> N-Acetyl-D-mannosamine + Pyruvate (R01811, EC 4.1.3.3). Catalysed by N-acetylneuraminate lyase: 105444881, 586574.
* Tyramine <=> 4-Hydroxyphenylacetaldehyde. Tyramine + H2O + Oxygen <=> 4-Hydroxyphenylacetaldehyde + Ammonia + Hydrogen peroxide (R02382, EC 1.4.3.4). Catalysed by monoamine oxidase: 100891493, 105443950, 115918590, 583484, 590013, 590198.
* Very-long-chain acyl-CoA <=> Very-long-chain trans-2,3-dehydroacyl-CoA. Very-long-chain acyl-CoA + NADP+ <=> Very-long-chain trans-2,3-dehydroacyl-CoA + NADPH + H+ (R10828, EC 1.3.1.93). Catalysed by very-long-chain enoyl-CoA reductase: 100891906, 576023.
* (S)-4-Hydroxymandelonitrile <=> Dhurrin. Dhurrin + H2O <=> (S)-4-Hydroxymandelonitrile + beta-D-Glucose (R10035, EC 3.2.1.21). Catalysed by beta-glucosidase: 754729.
* Sphinganine <=> Sphinganine 1-phosphate. ATP + Sphinganine <=> ADP + Sphinganine 1-phosphate (R02976, EC 2.7.1.91). Catalysed by sphingosine kinase: 580005.
* Sphinganine 1-phosphate <=> Ethanolamine phosphate. Sphinganine 1-phosphate <=> Ethanolamine phosphate + Hexadecanal (R02464, EC 4.1.2.27). Catalysed by sphinganine-1-phosphate aldolase: 585628, sgpl1.
* Ethanolamine phosphate <=> Acetaldehyde. Ethanolamine phosphate + H2O <=> Acetaldehyde + Ammonia + Orthophosphate (R00748, EC 4.2.3.2). Catalysed by ethanolamine-phosphate phospho-lyase: 588990.
* Sphinganine <=> Dihydroceramide. Dihydroceramide + H2O <=> Fatty acid + Sphinganine (R06518, EC 3.5.1.23). Catalysed by dihydroceramidase: acer3 (752343); acid ceramidase: asah1, 593569; neutral ceramidase: asah2, 580598.
* Sphinganine <=> Sphinganine 1-phosphate. Sphinganine 1-phosphate + H2O <=> Sphinganine + Orthophosphate (R06520, EC 3.1.3.4). Catalysed by phospholipid phosphatase: 100890064, 100893799, 105445477, 576030; sphingosine-1-phosphate phosphotase 2: 582069.
* Phytosphingosine <=> Phytoceramide. Phytoceramide + H2O <=> Fatty acid + Phytosphingosine (R06528, EC 3.5.1.23). Catalysed by acid ceramidase: asah1, 593569; neutral ceramidase: asah2, 580598.
* N-Acylsphingosine <=> Ceramide 1-phosphate. ATP + N-Acylsphingosine <=> ADP + Ceramide 1-phosphate (R01495, EC 2.7.1.138). Catalysed by ceramide kinase: 115919524, cerk (593404).
* N-Acylsphingosine <=> Sphingosine. Acyl-CoA + Sphingosine <=> CoA + N-Acylsphingosine (R01496, EC 2.3.1.291, 2.3.1.299). Catalysed by sphingoid base N-stearoyltransferase: cers1; sphingoid base N-palmitoyltransferase: 115926214, 582683.
* Sphingosine <=> Sphingosine 1-phosphate. Sphingosine 1-phosphate + H2O <=> Sphingosine + Orthophosphate (R06521, EC 3.1.3.4). Catalysed by phospholipid phosphatase: 100890064, 100893799, 105445477, 576030; sphingosine-1-phosphate phosphotase 2: 582069.
* Sphingosine <=> Psychosine. Psychosine + H2O <=> D-Galactose + Sphingosine (R13179, EC 3.2.1.46). Catalysed by galactosylceramidase: 584869, 584891.
* N-Acylsphingosine <=> Glucosylceramide. Glucosylceramide + H2O <=> D-Glucose + N-Acylsphingosine (R01498, EC 3.2.1.45). Catalysed by glucosylceramidase: 100892921, 589674, 592425, 594677; non-lysosomal glucosylceramidase: gba2 (575065).
* N-Acylsphingosine <=> Sphingomyelin. Sphingomyelin + H2O <=> N-Acylsphingosine + Choline phosphate (R02541, EC 3.1.4.12). Catalysed by sphingomyelin phosphodiesterase: smpd1 (584906); sphingomyelin phosphodiesterase 2: smpd2 (590197); sphingomyelin phosphodiesterase 3: smpd3 (115920339), 576943; sphingomyelin phosphodiesterase 4: smpd4 (578923); ectonucleotide pyrophosphatase/phosphodiesterase family member 7: 105444871, 115923054, 115923137, 577518, 586788.
* N-Acylsphingosine <=> Galactosylceramide. Galactosylceramide + H2O <=> D-Galactose + N-Acylsphingosine (R03617, EC 3.2.1.46). Catalysed by galactosylceramidase: 584869, 584891.
* Galactosylceramide <=> GM4. Galactosylceramide + N-Acetylneuraminate <=> GM4 + H2O (R04018, EC 3.2.1.18). Catalysed by sialidase-1: 100890017, 100890097, 100890176, 105446099, 115922781, neu1 (585449); sialidase-2/3/4: 100890472, 115924908, 583431, 755390, 764416.
* Galactosylceramide <=> Sulfatide. Sulfatide + H2O <=> Galactosylceramide + Sulfate (R04856, EC 3.1.6.8). Catalysed by arylsulfatase A: 115926687, ARS (373270), 574839, 575079, 575336, 578528, 582391, 583591, 583611, 592372, 593966.
* N-Acylsphingosine <=> Ceramide 1-phosphate. Ceramide 1-phosphate + H2O <=> N-Acylsphingosine + Orthophosphate (R06522, EC 3.1.3.4). Catalysed by phospholipid phosphatase: 100890064, 100893799, 105445477, 576030; sphingosine-1-phosphate phosphotase 2: 582069.
* S-(Hydroxymethyl)glutathione <=> S-Formylglutathione. S-(Hydroxymethyl)glutathione + NAD+ <=> S-Formylglutathione + NADH + H+ (R06983, EC 1.1.1.284). Catalysed by S-(hydroxymethyl)glutathione dehydrogenase / alcohol dehydrogenase: adh5.
* S-Formylglutathione <=> Formate. S-Formylglutathione + H2O <=> Formate + Glutathione (R00527, EC 3.1.2.12). Catalysed by S-formylglutathione hydrolase: esd (762632).
